Cardiolipin Biosynthesis CL(i-14:0/16:0/17:0/18:2(9Z,11Z)) (SMP0235661)

Organism: Homo sapiens
Category: Metabolite Pathway / Metabolic

Summary:
Cardiolipin (CL) is an important component of the inner mitochondrial membrane where it constitutes about 20% of the total lipid composition. It is essential for the optimal function of numerous enzymes that are involved in mitochondrial energy metabolism (Wikipedia). Cardiolipin biosynthesis occurs mainly in the mitochondria, but there also exists an alternative synthesis route for CDP-diacylglycerol that takes place in the endoplasmic reticulum. This second route may supplement this pathway. All membrane-localized enzymes are coloured dark green in the image. First, dihydroxyacetone phosphate (or glycerone phosphate) from glycolysis is used by the cytosolic enzyme glycerol-3-phosphate dehydrogenase [NAD(+)] to synthesize sn-glycerol 3-phosphate. Second, the mitochondrial outer membrane enzyme glycerol-3-phosphate acyltransferase esterifies an acyl-group to the sn-1 position of sn-glycerol 3-phosphate to form 1-acyl-sn-glycerol 3-phosphate (lysophosphatidic acid or LPA). Third, the enzyme 1-acyl-sn-glycerol-3-phosphate acyltransferase converts LPA into phosphatidic acid (PA or 1,2-diacyl-sn-glycerol 3-phosphate) by esterifying an acyl-group to the sn-2 position of the glycerol backbone. PA is then transferred to the inner mitochondrial membrane to continue cardiolipin synthesis. Fourth, magnesium-dependent phosphatidate cytidylyltransferase catalyzes the conversion of PA into CDP-diacylglycerol. Fifth, CDP-diacylglycerol--glycerol-3-phosphate 3-phosphatidyltransferase synthesizes phosphatidylglycerophosphate (PGP). Sixth, phosphatidylglycerophosphatase and protein-tyrosine phosphatase dephosphorylates PGP to form phosphatidylglycerol (PG). Last, cardiolipin synthase catalyzes the synthesis of cardiolipin by transferring a phosphatidyl group from a second CDP-diacylglycerol to PG. It requires a divalent metal cation cofactor.

Reactions among these elements:
1. Dihydroxyacetone phosphate + NADH => Glycerol 3-phosphate + NAD; catalysed by Glycerol-3-phosphate dehydrogenase [NAD(+)], cytoplasmic (GPD1)
2. Isotetradecanoyl-CoA + Glycerol 3-phosphate => Coenzyme A + LysoPA(i-14:0/0:0); catalysed by Glycerol-3-phosphate acyltransferase (GPAM)

Proteins:
Glycerol-3-phosphate dehydrogenase [NAD(+)], cytoplasmic (GPD1, P21695); 1-Acyl-sn-glycerol-3-phosphate acyltransferase epsilon (AGPAT5, Q9NUQ2); Phosphatidate cytidylyltransferase 2 (CDS2, O95674); CDP-diacylglycerol--glycerol-3-phosphate 3-phosphatidyltransferase, mitochondrial (PGS1, Q32NB8); Phosphatidylglycerophosphatase and protein-tyrosine phosphatase 1 (PTPMT1, Q8WUK0); Cardiolipin synthase (CRLS1, Q9UJA2); Glycerol-3-phosphate acyltransferase

Genes in the diagram:
GPAM

Metabolites:
Coenzyme A; Cytidine monophosphate; Cytidine triphosphate; Dihydroxyacetone phosphate; Glycerol 3-phosphate; Hydrogen Ion; Isotetradecanoyl-CoA; LysoPA(i-14:0/0:0); NAD; NADH; PG(16:0/16:0); Phosphate; Pyrophosphate; Water

References:
PMID 16678169, PMID 21173190, PMID 22409430, PMID 16460752, PMID 24549054, PMID 7772607, PMID 14702039, PMID 17974005